# Cardiolipin Biosynthesis CL(i-15:0/22:0/22:0/i-24:0) (SMP0253405)

Organism: Homo sapiens
Category: Metabolite Pathway / Metabolic

## Summary
Cardiolipin (CL) is an important component of the inner mitochondrial membrane where it constitutes about 20% of the total lipid composition. It is essential for the optimal function of numerous enzymes that are involved in mitochondrial energy metabolism (Wikipedia). Cardiolipin biosynthesis occurs mainly in the mitochondria, but there also exists an alternative synthesis route for CDP-diacylglycerol that takes place in the endoplasmic reticulum. This second route may supplement this pathway. All membrane-localized enzymes are coloured dark green in the image. First, dihydroxyacetone phosphate (or glycerone phosphate) from glycolysis is used by the cytosolic enzyme glycerol-3-phosphate dehydrogenase [NAD(+)] to synthesize sn-glycerol 3-phosphate. Second, the mitochondrial outer membrane enzyme glycerol-3-phosphate acyltransferase esterifies an acyl-group to the sn-1 position of sn-glycerol 3-phosphate to form 1-acyl-sn-glycerol 3-phosphate (lysophosphatidic acid or LPA). Third, the enzyme 1-acyl-sn-glycerol-3-phosphate acyltransferase converts LPA into phosphatidic acid (PA or 1,2-diacyl-sn-glycerol 3-phosphate) by esterifying an acyl-group to the sn-2 position of the glycerol backbone. PA is then transferred to the inner mitochondrial membrane to continue cardiolipin synthesis. Fourth, magnesium-dependent phosphatidate cytidylyltransferase catalyzes the conversion of PA into CDP-diacylglycerol. Fifth, CDP-diacylglycerol--glycerol-3-phosphate 3-phosphatidyltransferase synthesizes phosphatidylglycerophosphate (PGP). Sixth, phosphatidylglycerophosphatase and protein-tyrosine phosphatase dephosphorylates PGP to form phosphatidylglycerol (PG). Last, cardiolipin synthase catalyzes the synthesis of cardiolipin by transferring a phosphatidyl group from a second CDP-diacylglycerol to PG. It requires a divalent metal cation cofactor.

## Proteins
Glycerol-3-phosphate dehydrogenase [NAD(+)], cytoplasmic (GPD1, P21695); 1-Acyl-sn-glycerol-3-phosphate acyltransferase epsilon (AGPAT5, Q9NUQ2); Phosphatidate cytidylyltransferase 2 (CDS2, O95674); CDP-diacylglycerol--glycerol-3-phosphate 3-phosphatidyltransferase, mitochondrial (PGS1, Q32NB8); Phosphatidylglycerophosphatase and protein-tyrosine phosphatase 1 (PTPMT1, Q8WUK0); Cardiolipin synthase (CRLS1, Q9UJA2); Glycerol-3-phosphate acyltransferase

## Genes in the diagram
GPAM

## Metabolites
Coenzyme A; Cytidine monophosphate; Cytidine triphosphate; Dihydroxyacetone phosphate; Docosanoyl-CoA; Glycerol 3-phosphate; Hydrogen Ion; Isopentadecanoyl-CoA; LysoPA(i-15:0/0:0); NAD; NADH; PG(16:0/16:0); Phosphate; Pyrophosphate; Water

## Reactions among these elements
1. Dihydroxyacetone phosphate + NADH => Glycerol 3-phosphate + NAD; enzyme: Glycerol-3-phosphate dehydrogenase [NAD(+)], cytoplasmic (GPD1)
2. Isopentadecanoyl-CoA + Glycerol 3-phosphate => Coenzyme A + LysoPA(i-15:0/0:0); enzyme: Glycerol-3-phosphate acyltransferase

## References
PMID 16678169, PMID 21173190, PMID 22409430, PMID 16460752, PMID 24549054, PMID 7772607, PMID 14702039, PMID 17974005